MegaModel for ASV00044;seqs=695095;samples=947 from 1 members (ModelSEED/MicrobiomeNotebooks): Cofactor biosynthesis: Thiamine (B1)
Organism: Ruminococcus sp. 5_1_39BFAA
5 reactions and 5 genes.
The model file names no subsystems; reactions are grouped by the subsystem or pathway that their identifiers have in BiGG, VMH, KEGG or MetaCyc, so a group may be only a fragment of its pathway.

1. 4-amino-2-methyl-5-phosphomethylpyrimidine synthetase
   5-amino-1-(5-phospho-D-ribosyl)imidazole + S-Adenosyl-L-methionine -> carbon monoxide + 4-Amino-2-methyl-5-phosphomethylpyrimidine + 5-Deoxyadenosine + Formate + 2 H+ + L-methionine  (cytosol)
   Genes: 457412.4.2680_16.peg

2. tRNA uracil 4-sulfurtransferase
   Adenylyl-[ThiS protein] + S-sulfanylcysteine-[IscS protein] + NADPH <-> HS-[IscS protein] + AMP + NADP+ + Thiocarboxy-[ThiS protein]  (cytosol)
   Genes: 457412.4.2891_21.peg

3. Thiazole synthase
   Thiocarboxy-[ThiS protein] + 1-deoxy-D-xylulose 5-phosphate + Iminoglycine <-> 2-[(2R,5Z)-2-Carboxy-4-methylthiazol-5(2H)-ylidene]ethyl phosphate + 2 H2O + H+ + [ThiS protein]  (cytosol)
   Genes: 457412.4.2683.peg

4. Thiazole tautomerase (TenI)
   2-[(2R,5Z)-2-Carboxy-4-methylthiazol-5(2H)-ylidene]ethyl phosphate <-> 4-Methyl-5-[2-(phosphonooxy)ethyl]-1,3-thiazole-2-carboxylate  (cytosol)
   Genes: 457412.4.2681_3.peg

5. Thiamine-phosphate diphosphorylase
   2-Methyl-4-amino-5-hydroxymethylpyrimidine diphosphate + 4-Methyl-5-[2-(phosphonooxy)ethyl]-1,3-thiazole-2-carboxylate + 2 H+ <-> CO2 + Diphosphate + Thiamin monophosphate  (cytosol)
   Genes: 457412.4.1958_5.peg